One subsystem of N2E2_metabolic_model_Dmed_v2_KBase_model (oerbilgin/sandbox), a genome-scale metabolic model of an organism or community that the file does not name: 6 reactions and 3 genes.
The model file names no subsystems; reactions are grouped by the subsystem or pathway that their identifiers have in BiGG, VMH, KEGG or MetaCyc, so a group may be only a fragment of its pathway.

- O2 + 3,4,6-Trichlorocatechol ⇌ 2 H+ + 2,3,5-Trichloro-cis,cis-muconate in the cytosol_0. catechol:oxygen 1,2-oxidoreductase (EC 1.13.11.1), encoded by N2E2_annotated_genome.CDS.8295.
- cis-2-Chlorodienelactone ⇌ trans-2-Chlorodienelactone in the cytosol_0. cis 2 Chloro 4 carboxymethylenebut 2 en 1 4 olide cis trans isomerase (EC 5.2.1.10), encoded by N2E2_annotated_genome.CDS.5972.
- NADPH + O2 + H+ + 2,4-Dichlorophenol ⇌ H2O + NADP + 3,5-Dichlorocatechol in the cytosol_0. 2,4-dichlorophenol,NADPH:oxygen oxidoreductase(6-hydroxylating) (EC 1.14.13.20), encoded by N2E2_annotated_genome.CDS.9128.
- NADPH + O2 + H+ + p-Chlorophenol ⇌ H2O + NADP + 4-Chlorocatechol in the cytosol_0. 4 chlorophenol NADPH oxygen oxidoreductase 6 hydroxylating (EC 1.14.13.-, 1.14.13.20, 1.14.13.7), encoded by N2E2_annotated_genome.CDS.9128.
- O2 + 4-Chlorocatechol ⇌ 2 H+ + 3-Chloro-cis,cis-muconate in the cytosol_0. rxn02969 (EC 1.13.11.1), encoded by N2E2_annotated_genome.CDS.8295.
- O2 + 3-Chlorocatechol ⇌ 2 H+ + 2-Chloro-cis,cis-muconate in the cytosol_0. catechol:oxygen 1,2-oxidoreductase (EC 1.13.11.1), encoded by N2E2_annotated_genome.CDS.8295.

Genes: N2E2_annotated_genome.CDS.8295, N2E2_annotated_genome.CDS.5972, N2E2_annotated_genome.CDS.9128

Subsystem: Chlorocyclohexane and chlorobenzene degradation